SRR9274807.asm1 (Gibbons-Lab/2021_microbiome_course_data): Citric Acid Cycle
Organism: an organism or community that the file does not name
13 reactions and 17 genes.
The model file names no subsystems; reactions are grouped by the subsystem or pathway that their identifiers have in BiGG, VMH, KEGG or MetaCyc, so a group may be only a fragment of its pathway.

1. FRD, EC 1.3.5.1
   FADH2 + Fumarate → FAD + Succinate  (cytosol)
   Genes: k141_48_27 or (k141_48_26 and k141_48_27)

2. Succinyl-CoA synthetase (ADP-forming) (SUCOAS), EC 6.2.1.5
   ATP + CoA + Succinate ⇌ ADP + Phosphate + Succinyl-CoA  (cytosol)
   Genes: k141_7_28 and k141_7_29

3. Fumarate reductase (FRD2)
   Fumarate + Menaquinol 8 → Menaquinone 8 + Succinate  (cytosol)
   Genes: k141_48_27 or k141_68_11 or (k141_48_26 and k141_48_27)

4. Fumarate reductase (FRD3), EC 1.3.99.1
   2-Demethylmenaquinol 8 + Fumarate → 2-Demethylmenaquinone 8 + Succinate  (cytosol)
   Genes: k141_48_27 or k141_68_11 or (k141_48_26 and k141_48_27)

5. Fumarase (FUM), EC 4.2.1.2
   Fumarate + H2O ⇌ L-Malate  (cytosol)
   Genes: k141_44_90

6. Malate dehydrogenase (MDH), EC 1.1.1.299, 1.1.1.37
   L-Malate + NAD+ ⇌ H+ + NADH + Oxaloacetate  (cytosol)
   Genes: k141_28_34 or k141_40_4 or k141_7_50

7. Citrate synthase (CS), EC 2.3.3.1, 2.3.3.16, 2.3.3.3
   Acetyl-CoA + H2O + Oxaloacetate → Citrate + CoA + H+  (cytosol)
   Genes: k141_45_61

8. Aconitate hydratase (ACONT), EC 4.2.1.3
   Citrate ⇌ Isocitrate  (cytosol)
   Genes: k141_11_50 or k141_29_23 or (k141_29_22 and k141_29_23)

9. Aconitase (half-reaction B, Isocitrate hydro-lyase) (ACONTb), EC 4.2.1.3
   Cis-Aconitate + H2O ⇌ Isocitrate  (cytosol)
   Genes: k141_11_50 or k141_29_23

10. Isocitrate dehydrogenase (NADP) (ICDHyr), EC 1.1.1.42
   Isocitrate + NADP+ ⇌ 2-Oxoglutarate + CO2 + NADPH  (cytosol)
   Genes: k141_57_51 or k141_5_29

11. 2-Oxogluterate dehydrogenase (AKGDH), EC 1.2.1.52, 1.2.4.2, 1.8.1.4, 2.3.1.61
   2-Oxoglutarate + CoA + NAD+ → CO2 + NADH + Succinyl-CoA  (cytosol)
   Genes: k141_17_72 or k141_8_81

12. Aconitase (half-reaction A, Citrate hydro-lyase) (ACONTa), EC 4.2.1.3
   Citrate ⇌ Cis-Aconitate + H2O  (cytosol)
   Genes: k141_11_50 or k141_29_23

13. Succinate dehydrogenase (SUCD1), EC 1.3.5.1
   FADH2 + Fumarate → FAD + Succinate  (cytosol)
   Genes: k141_48_27 or (k141_48_26 and k141_48_27)